Folate biosynthesis - Sphingopyxis sp. USTB-05
KEGG pathway spus00790
Organism: Sphingopyxis sp. USTB-05 (Prokaryotes > Bacteria > Alphaproteobacteria > Sphingopyxis)
Genes are placed on KEGG's reference pathway by orthology. The organism may not use every step.
Only part of this genome's gene assignments is listed here.
Class: Metabolism > Metabolism of cofactors and vitamins

## PreQ1 biosynthesis, GTP => 7-Aminomethyl-7-deazaguanine (module M00988, partly present)
Step 1: GTP => Formamidopyrimidine nucleoside triphosphate. GTP + H2O <=> Formamidopyrimidine nucleoside triphosphate (R00428, EC 3.5.4.16). Catalysed by GTP cyclohydrolase IA: folE (KEC45_11225), folE (KEC45_12900).
Step 2: Formamidopyrimidine nucleoside triphosphate => 2,5-Diaminopyrimidine nucleoside triphosphate. Formamidopyrimidine nucleoside triphosphate + H2O <=> 2,5-Diaminopyrimidine nucleoside triphosphate + Formate (R05046, EC 3.5.4.16). Catalysed by GTP cyclohydrolase IA: folE.
Step 3: 2,5-Diaminopyrimidine nucleoside triphosphate <=> 2,5-Diamino-6-(5'-triphosphoryl-3',4'-trihydroxy-2'-oxopentyl)-amino-4-oxopyrimidine (R05048, EC 3.5.4.16). Catalysed by GTP cyclohydrolase IA: folE.
Step 4: 2,5-Diamino-6-(5'-triphosphoryl-3',4'-trihydroxy-2'-oxopentyl)-amino-4-oxopyrimidine => 7,8-Dihydroneopterin 3'-triphosphate. 7,8-Dihydroneopterin 3'-triphosphate + H2O <=> 2,5-Diamino-6-(5'-triphosphoryl-3',4'-trihydroxy-2'-oxopentyl)-amino-4-oxopyrimidine (R04639, EC 3.5.4.16). Catalysed by GTP cyclohydrolase IA: folE.
Step 5: 7,8-Dihydroneopterin 3'-triphosphate => 6-Carboxy-5,6,7,8-tetrahydropterin. Reaction R09959.
Step 6: 6-Carboxy-5,6,7,8-tetrahydropterin => 7-Carboxy-7-carbaguanine. 6-Carboxy-5,6,7,8-tetrahydropterin <=> 7-Carboxy-7-carbaguanine + Ammonia (R10002, EC 4.3.99.3). Catalysed by 7-carboxy-7-deazaguanine synthase: queE (KEC45_09610).
Step 7: 7-Carboxy-7-carbaguanine => 7-Cyano-7-carbaguanine. 2 ATP + Ammonia + 7-Carboxy-7-carbaguanine <=> 2 AMP + 2 Diphosphate + 7-Cyano-7-carbaguanine (R09978, EC 6.3.4.20). Catalysed by 7-cyano-7-deazaguanine synthase: queC (KEC45_09615).
Step 8: 7-Cyano-7-carbaguanine => 7-Aminomethyl-7-carbaguanine. 7-Aminomethyl-7-carbaguanine + 2 NADP+ <=> 7-Cyano-7-carbaguanine + 2 NADPH + 2 H+ (R07605, EC 1.7.1.13). Catalysed by 7-cyano-7-deazaguanine reductase: queF (KEC45_17130).

## Further reactions
- 6-(Hydroxymethyl)-7,8-dihydropterin => 6-Hydroxymethyl-7,8-dihydropterin diphosphate. ATP + 6-(Hydroxymethyl)-7,8-dihydropterin <=> AMP + 6-Hydroxymethyl-7,8-dihydropterin diphosphate (R03503, EC 2.7.6.3). Catalysed by 2-amino-4-hydroxy-6-hydroxymethyldihydropteridine diphosphokinase: folK (KEC45_07495).
- 6-(Hydroxymethyl)-7,8-dihydropterin => Dihydropteroate. 6-(Hydroxymethyl)-7,8-dihydropterin + 4-Aminobenzoate <=> Dihydropteroate + H2O (R03066, EC 2.5.1.15). Catalysed by dihydropteroate synthase: folP (KEC45_09830).
- 6-Hydroxymethyl-7,8-dihydropterin diphosphate => Dihydropteroate. 6-Hydroxymethyl-7,8-dihydropterin diphosphate + 4-Aminobenzoate <=> Diphosphate + Dihydropteroate (R03067, EC 2.5.1.15). Catalysed by dihydropteroate synthase: folP.
- Dihydropteroate => Dihydrofolate. ATP + Dihydropteroate + L-Glutamate <=> ADP + Orthophosphate + Dihydrofolate (R02237, EC 6.3.2.12, 6.3.2.17). Catalysed by dihydrofolate synthase / folylpolyglutamate synthase: KEC45_07780.
- GTP => 2,5-Diamino-6-(5-phospho-D-ribosylamino)pyrimidin-4(3H)-one. GTP + 4 H2O <=> Formate + 2,5-Diamino-6-(5-phospho-D-ribosylamino)pyrimidin-4(3H)-one + 2 Orthophosphate (R00425, EC 3.5.4.25). Catalysed by GTP cyclohydrolase II: ribA (KEC45_17335); 3,4-dihydroxy 2-butanone 4-phosphate synthase / GTP cyclohydrolase II: ribB (KEC45_18830).
- GTP => (8S)-3',8-Cyclo-7,8-dihydroguanosine 5'-triphosphate. GTP + S-Adenosyl-L-methionine + Reduced acceptor <=> (8S)-3',8-Cyclo-7,8-dihydroguanosine 5'-triphosphate + 5'-Deoxyadenosine + L-Methionine + Acceptor (R09394, EC 4.1.99.22). Catalysed by GTP 3',8-cyclase: moaA (KEC45_06580).
- (8S)-3',8-Cyclo-7,8-dihydroguanosine 5'-triphosphate => Precursor Z. (8S)-3',8-Cyclo-7,8-dihydroguanosine 5'-triphosphate + H2O <=> Precursor Z + Diphosphate (R11372, EC 4.6.1.17). Catalysed by cyclic pyranopterin monophosphate synthase: moaC (KEC45_08315).
- Molybdopterin => Adenylated molybdopterin. ATP + Molybdopterin <=> Diphosphate + Adenylated molybdopterin (R09726, EC 2.7.7.75). Catalysed by molybdopterin adenylyltransferase: moaB (KEC45_08960).
- Tetrahydrofolate <=> THF-L-glutamate. ATP + Tetrahydrofolate + L-Glutamate <=> ADP + Orthophosphate + THF-L-glutamate (R00942, EC 6.3.2.17). Catalysed by dihydrofolate synthase / folylpolyglutamate synthase: KEC45_07780.
- Tetrahydrobiopterin => 4a-Hydroxytetrahydrobiopterin. L-Phenylalanine + Tetrahydrobiopterin + Oxygen <=> L-Tyrosine + 4a-Hydroxytetrahydrobiopterin (R07211, EC 1.14.16.1). Catalysed by phenylalanine-4-hydroxylase: phhA (KEC45_05890), phhA (KEC45_15780).
- 4a-Hydroxytetrahydrobiopterin => Dihydrobiopterin. 4a-Hydroxytetrahydrobiopterin <=> Dihydrobiopterin + H2O (R04734, EC 4.2.1.96). Catalysed by 4a-hydroxytetrahydrobiopterin dehydratase: KEC45_05360.
- Chorismate => 4-Amino-4-deoxychorismate. Chorismate + L-Glutamine <=> 4-Amino-4-deoxychorismate + L-Glutamate (R01716, EC 2.6.1.85). Catalysed by para-aminobenzoate synthetase / 4-amino-4-deoxychorismate lyase: pabB (KEC45_16105).
- 4-Amino-4-deoxychorismate => 4-Aminobenzoate. 4-Amino-4-deoxychorismate <=> 4-Aminobenzoate + Pyruvate (R05553, EC 4.1.3.38). Catalysed by para-aminobenzoate synthetase / 4-amino-4-deoxychorismate lyase: pabB.
- THF-polyglutamate <=> THF-polyglutamate. ATP + THF-polyglutamate(n) + L-Glutamate <=> ADP + Orthophosphate + THF-polyglutamate(n+1) (R04241, EC 6.3.2.17). Catalysed by dihydrofolate synthase / folylpolyglutamate synthase: KEC45_07780.
